FNEF8-bin_25_2 (celawson87/reverseEcology): Pyruvate metabolism
Organism: an organism or community that the file does not name
9 reactions and 10 genes.
The model file names no subsystems; reactions are grouped by the subsystem or pathway that their identifiers have in BiGG, VMH, KEGG or MetaCyc, so a group may be only a fragment of its pathway.

reaction | equation | compartment | EC | gene rule | PMID
(S)-Malate:(acceptor) oxidoreductase | FAD + H+ + L-Malate <-> Oxaloacetate + FADH2 | cytosol | 1.1.5.4 | FNEF8-bin_25_2_._CDS_._8788 | -
phosphate oxaloacetate carboxy lyase adding phosphatephosphoenolpyruvate forming | Phosphate + Oxaloacetate + H+ <-> H2O + CO2 + Phosphoenolpyruvate | cytosol | 4.1.1.31 | FNEF8-bin_25_2_._CDS_._9668 or FNEF8-bin_25_2_._CDS_._7335 | -
(S)-lactaldehyde:NAD+ oxidoreductase | H2O + NAD + L-Lactaldehyde <-> NADH + 2 H+ + L-Lactate | cytosol | 1.2.1.-, 1.2.1.21, 1.2.1.22 | FNEF8-bin_25_2_._CDS_._6480 | -
(S)-Lactate:ferricytochrome-c 2-oxidoreductase | 2 Cytochrome c3+ + L-Lactate <-> Pyruvate + 2 H+ + 2 Cytochrome c2+ | cytosol | 1.1.2.3 | FNEF8-bin_25_2_._CDS_._6575 | -
S lactate acetaldehyde lyase formate forming | L-Lactate <-> Formate + Acetaldehyde | cytosol | 4.1.2.36 | FNEF8-bin_25_2_._CDS_._6866 | -
Acetyl phosphate phosphohydrolase | H2O + Acetylphosphate -> Phosphate + Acetate + H+ | cytosol | 3.6.1.7 | FNEF8-bin_25_2_._CDS_._6868 | -
(S)-Malate:NADP+ oxidoreductase(oxaloacetate-decarboxylating) | NADP + L-Malate -> NADPH + CO2 + Pyruvate | cytosol | 1.1.1.40 | FNEF8-bin_25_2_._CDS_._9221 | -
S Lactoylglutathione hydrolase | H2O + (R)-S-Lactoylglutathione -> GSH + H+ + D-Lactate | cytosol | 3.1.2.6 | FNEF8-bin_25_2_._CDS_._9049 | -
S Lactoylglutathione methylglyoxal lyase isomerizing | (R)-S-Lactoylglutathione <-> GSH + 2-Oxopropanal | cytosol | 4.4.1.5 | FNEF8-bin_25_2_._CDS_._6114 | -